De Novo Triacylglycerol Biosynthesis TG(20:0/18:1(9Z)/16:1(9Z)) (SMP0152756)

Organism: Bos taurus
Category: Metabolite Pathway / Metabolic
Propagated by homology from SMP0019094

Summary:
A triglyceride (TG, triacylglycerol, TAG, or triacylglyceride) is an ester derived from glycerol and three fatty acids. Triglycerides are the main constituents of body fat in humans and other animals, as well as vegetable fat. They are also present in the blood to enable the bidirectional transference of adipose fat and blood glucose from the liver, and are a major component of human skin oils. (Wikipedia) De novo biosynthesis of triglycerides is also known as the phosphatidic acid pathway, and it is mainly associated with the liver and adipose tissue. All membrane-localized enzymes are coloured dark green in the image. First, dihydroxyacetone phosphate (or glycerone phosphate) from glycolysis is used by the cytosolic enzyme glycerol-3-phosphate dehydrogenase [NAD(+)] to synthesize sn-glycerol 3-phosphate. Second, the mitochondrial outer membrane enzyme glycerol-3-phosphate acyltransferase esterifies an acyl-group to the sn-1 position of sn-glycerol 3-phosphate to form 1-acyl-sn-glycerol 3-phosphate (lysophosphatidic acid or LPA). The next three steps are localized to the endoplasmic reticulum membrane. The enzyme 1-acyl-sn-glycerol-3-phosphate acyltransferase converts LPA into phosphatidic acid (1,2-diacyl-sn-glycerol 3-phosphate) by esterifying an acyl-group to the sn-2 position of the glycerol backbone. Next, magnesium-dependent phosphatidate phosphatase catalyzes the conversion of phosphatidic acid into diacylglycerol. Last, the enzyme diacylglycerol O-acyltransferase synthesizes triacylglycerol from diacylglycerol and a fatty acyl-CoA.

Reactions among these elements:
1. Dihydroxyacetone phosphate + NADH => Glycerol 3-phosphate + NAD; catalyst: Glycerol-3-phosphate dehydrogenase [NAD(+)], cytoplasmic (GPD1)
2. Eicosanoyl-CoA + Glycerol 3-phosphate => Coenzyme A + LysoPA(20:0/0:0); catalyst: Glycerol-3-phosphate acyltransferase (GNPAT)
3. LysoPA(20:0/0:0) + Oleoyl-CoA => Coenzyme A + PA(20:0/18:1(9Z)); catalyst: 1-Acyl-sn-glycerol-3-phosphate acyltransferase
4. PA(20:0/18:1(9Z)) + Water => DG(20:0/18:1(9Z)/0:0) + Phosphate; catalyst: Phosphatidate phosphatase
5. DG(20:0/18:1(9Z)/0:0) + Palmitoleyl-CoA => TG(20:0/18:1(9Z)/16:1(9Z)) + Coenzyme A; catalyst: Diacylglycerol O-acyltransferase

Proteins:
Glycerol-3-phosphate dehydrogenase [NAD(+)], cytoplasmic (GPD1, Q5EA88)

Metabolites:
Coenzyme A; DG(20:0/18:1(9Z)/0:0); Dihydroxyacetone phosphate; Eicosanoyl-CoA; Glycerol 3-phosphate; Hydrogen Ion; LysoPA(20:0/0:0); NAD; NADH; Oleoyl-CoA; PA(20:0/18:1(9Z)); Palmitoleyl-CoA; Phosphate; TG(20:0/18:1(9Z)/16:1(9Z)); Water

References:
PMID 16305752, PMID 16276094, PMID 11860120, PMID 19393038, PMID 11827942, PMID 12077321